One subsystem of Lactobacillus reuteri strain 484_32 (Tjmoutinho/Lactobacillus), a genome-scale metabolic model of Limosilactobacillus reuteri: 7 reactions and 5 genes.
The model file names no subsystems; reactions are grouped by the subsystem or pathway that their identifiers have in BiGG, VMH, KEGG or MetaCyc, so a group may be only a fragment of its pathway.

- H2O + N-acetyl-LL-2,6-diaminopimelate <-> Acetate + LL-2,6-Diaminopimelate in the cytosol. N6-Acetyl-LL-2,6-diaminoheptanedioate amidohydrolase (EC 3.5.1.47), encoded by 1598_._176_._peg_._146.
- LL-2,6-Diaminopimelate <-> meso-2,6-Diaminopimelate in the cytosol. LL-2,6-Diaminoheptanedioate 2-epimerase (EC 5.1.1.7), encoded by 1598_._176_._peg_._150 or 1598_._176_._peg_._983.
- H+ + meso-2,6-Diaminopimelate <-> CO2 + L-Lysine in the cytosol. meso-2,6-diaminoheptanedioate carboxy-lyase (L-lysine-forming) (EC 4.1.1.20), encoded by 1598_._176_._peg_._148.
- ATP + meso-2,6-Diaminopimelate + UDP-N-acetylmuramoyl-L-alanyl-D-glutamate -> ADP + Phosphate + H+ + UDP-N-acetylmuramoyl-L-alanyl-D-gamma-glutamyl-meso-2-6-diaminopimelate in the cytosol. UDP-N-acetylmuramoyl-L-alanyl-D-glutamate:(L)-meso-2,6-diaminoheptanedioate gamma-ligase (ADP-forming) (EC 6.3.2.13), no gene assigned.
- ATP + Ala-Ala + UDP-N-acetylmuramoyl-L-alanyl-D-gamma-glutamyl-meso-2-6-diaminopimelate -> ADP + Phosphate + H+ + UDP-N-acetylmuramoyl-L-alanyl-D-glutamyl-6-carboxy-L-lysyl-D-alanyl- D-alanine in the cytosol. UDP-N-acetylmuramoyl-L-alanyl-D-glutamyl-meso-2,6-diaminoheptanedioate:D-alanyl-D-alanine ligase(ADP-forming) (EC 6.3.2.10, 6.3.2.15), no gene assigned.
- L-2-Amino-6-oxopimelate -> H2O + H+ + tetrahydrodipicolinate in the cytosol. rxn03012 (EC 3.5.99.-), no gene assigned.
- H2O + Acetyl-CoA + tetrahydrodipicolinate <-> CoA + L-2-Acetamido-6-oxopimelate in the cytosol. Acetyl-CoA:L-2,3,4,5-tetrahydrodipicolinate N2-acetyltransferase (EC 2.3.1.89), encoded by 1598_._176_._peg_._147.

Genes: 1598_._176_._peg_._147, 1598_._176_._peg_._150, 1598_._176_._peg_._983, 1598_._176_._peg_._146, 1598_._176_._peg_._148

Subsystem: Lysine biosynthesis